Organism: Saccharomyces cerevisiae S288C

## Reactions catalysed
CL(10:0/14:1(9Z)/16:0/22:1(9Z)) + Water => Capric acid + MLCL(0:0/14:1(9Z)/16:0/22:1(9Z))
CL(10:0/14:1(9Z)/16:0/24:0) + Water => Capric acid + MLCL(0:0/14:1(9Z)/16:0/24:0)
CL(10:0/14:1(9Z)/16:0/24:1(11Z)) + Water => Capric acid + MLCL(0:0/14:1(9Z)/16:0/24:1(11Z))
CL(10:0/14:1(9Z)/16:0/24:1(9Z)) + Water => Capric acid + MLCL(0:0/14:1(9Z)/16:0/24:1(9Z))
CL(10:0/14:1(9Z)/16:0/26:0) + Water => Capric acid + MLCL(0:0/14:1(9Z)/16:0/26:0)
CL(10:0/14:1(9Z)/16:0/26:1(11Z)) + Water => Capric acid + MLCL(0:0/14:1(9Z)/16:0/26:1(11Z))
CL(10:0/14:1(9Z)/16:0/26:1(9Z)) + Water => Capric acid + MLCL(0:0/14:1(9Z)/16:0/26:1(9Z))
CL(10:0/14:1(9Z)/16:0/28:0) + Water => Capric acid + MLCL(0:0/14:1(9Z)/16:0/28:0)
CL(10:0/14:1(9Z)/16:0/28:1(11Z)) + Water => Capric acid + MLCL(0:0/14:1(9Z)/16:0/28:1(11Z))
CL(10:0/14:1(9Z)/16:0/28:1(9Z)) + Water => Capric acid + MLCL(0:0/14:1(9Z)/16:0/28:1(9Z))
CL(10:0/14:1(9Z)/16:0/30:0) + Water => Capric acid + MLCL(0:0/14:1(9Z)/16:0/30:0)
CL(10:0/14:1(9Z)/16:1(11Z)/20:0) + Water => Capric acid + MLCL(0:0/14:1(9Z)/16:1(11Z)/20:0)
CL(10:0/14:1(9Z)/16:1(11Z)/20:1(11Z)) + Water => Capric acid + MLCL(0:0/14:1(9Z)/16:1(11Z)/20:1(11Z))
CL(10:0/14:1(9Z)/16:1(11Z)/20:1(13Z)) + Water => Capric acid + MLCL(0:0/14:1(9Z)/16:1(11Z)/20:1(13Z))
CL(10:0/14:1(9Z)/16:1(11Z)/22:0) + Water => Capric acid + MLCL(0:0/14:1(9Z)/16:1(11Z)/22:0)
CL(10:0/14:1(9Z)/16:1(11Z)/22:1(11Z)) + Water => Capric acid + MLCL(0:0/14:1(9Z)/16:1(11Z)/22:1(11Z))
CL(10:0/14:1(9Z)/16:1(11Z)/22:1(9Z)) + Water => Capric acid + MLCL(0:0/14:1(9Z)/16:1(11Z)/22:1(9Z))
CL(10:0/14:1(9Z)/16:1(11Z)/24:0) + Water => Capric acid + MLCL(0:0/14:1(9Z)/16:1(11Z)/24:0)
CL(10:0/14:1(9Z)/16:1(11Z)/24:1(11Z)) + Water => Capric acid + MLCL(0:0/14:1(9Z)/16:1(11Z)/24:1(11Z))
CL(10:0/14:1(9Z)/16:1(11Z)/24:1(9Z)) + Water => Capric acid + MLCL(0:0/14:1(9Z)/16:1(11Z)/24:1(9Z))
CL(10:0/14:1(9Z)/16:1(11Z)/26:0) + Water => Capric acid + MLCL(0:0/14:1(9Z)/16:1(11Z)/26:0)
CL(10:0/14:1(9Z)/16:1(11Z)/26:1(11Z)) + Water => Capric acid + MLCL(0:0/14:1(9Z)/16:1(11Z)/26:1(11Z))
CL(10:0/14:1(9Z)/16:1(11Z)/26:1(9Z)) + Water => Capric acid + MLCL(0:0/14:1(9Z)/16:1(11Z)/26:1(9Z))
CL(10:0/14:1(9Z)/16:1(11Z)/28:0) + Water => Capric acid + MLCL(0:0/14:1(9Z)/16:1(11Z)/28:0)
CL(10:0/14:1(9Z)/16:1(11Z)/28:1(11Z)) + Water => Capric acid + MLCL(0:0/14:1(9Z)/16:1(11Z)/28:1(11Z))
CL(10:0/14:1(9Z)/16:1(11Z)/28:1(9Z)) + Water => Capric acid + MLCL(0:0/14:1(9Z)/16:1(11Z)/28:1(9Z))
CL(10:0/14:1(9Z)/16:1(11Z)/30:0) + Water => Capric acid + MLCL(0:0/14:1(9Z)/16:1(11Z)/30:0)
CL(10:0/14:1(9Z)/16:1(9Z)/20:0) + Water => Capric acid + MLCL(0:0/14:1(9Z)/16:1(9Z)/20:0)
CL(10:0/14:1(9Z)/16:1(9Z)/20:1(11Z)) + Water => Capric acid + MLCL(0:0/14:1(9Z)/16:1(9Z)/20:1(11Z))
CL(10:0/14:1(9Z)/16:1(9Z)/20:1(13Z)) + Water => Capric acid + MLCL(0:0/14:1(9Z)/16:1(9Z)/20:1(13Z))
CL(10:0/14:1(9Z)/16:1(9Z)/22:0) + Water => Capric acid + MLCL(0:0/14:1(9Z)/16:1(9Z)/22:0)
CL(10:0/14:1(9Z)/16:1(9Z)/22:1(11Z)) + Water => Capric acid + MLCL(0:0/14:1(9Z)/16:1(9Z)/22:1(11Z))
CL(10:0/14:1(9Z)/16:1(9Z)/22:1(9Z)) + Water => Capric acid + MLCL(0:0/14:1(9Z)/16:1(9Z)/22:1(9Z))
CL(10:0/14:1(9Z)/16:1(9Z)/24:0) + Water => Capric acid + MLCL(0:0/14:1(9Z)/16:1(9Z)/24:0)
CL(10:0/14:1(9Z)/16:1(9Z)/24:1(11Z)) + Water => Capric acid + MLCL(0:0/14:1(9Z)/16:1(9Z)/24:1(11Z))
CL(10:0/14:1(9Z)/16:1(9Z)/24:1(9Z)) + Water => Capric acid + MLCL(0:0/14:1(9Z)/16:1(9Z)/24:1(9Z))
CL(10:0/14:1(9Z)/16:1(9Z)/26:0) + Water => Capric acid + MLCL(0:0/14:1(9Z)/16:1(9Z)/26:0)
CL(10:0/14:1(9Z)/16:1(9Z)/26:1(11Z)) + Water => Capric acid + MLCL(0:0/14:1(9Z)/16:1(9Z)/26:1(11Z))
CL(10:0/14:1(9Z)/16:1(9Z)/26:1(9Z)) + Water => Capric acid + MLCL(0:0/14:1(9Z)/16:1(9Z)/26:1(9Z))
CL(10:0/14:1(9Z)/16:1(9Z)/28:0) + Water => Capric acid + MLCL(0:0/14:1(9Z)/16:1(9Z)/28:0)
CL(10:0/14:1(9Z)/16:1(9Z)/28:1(11Z)) + Water => Capric acid + MLCL(0:0/14:1(9Z)/16:1(9Z)/28:1(11Z))
CL(10:0/14:1(9Z)/16:1(9Z)/28:1(9Z)) + Water => Capric acid + MLCL(0:0/14:1(9Z)/16:1(9Z)/28:1(9Z))
CL(10:0/14:1(9Z)/16:1(9Z)/30:0) + Water => Capric acid + MLCL(0:0/14:1(9Z)/16:1(9Z)/30:0)
CL(10:0/14:1(9Z)/18:0/18:0) + Water => Capric acid + MLCL(0:0/14:1(9Z)/18:0/18:0)
CL(10:0/14:1(9Z)/18:0/18:1(11Z)) + Water => Capric acid + MLCL(0:0/14:1(9Z)/18:0/18:1(11Z))
CL(10:0/14:1(9Z)/18:0/18:1(9Z)) + Water => Capric acid + MLCL(0:0/14:1(9Z)/18:0/18:1(9Z))
CL(10:0/14:1(9Z)/18:0/20:0) + Water => Capric acid + MLCL(0:0/14:1(9Z)/18:0/20:0)
CL(10:0/14:1(9Z)/18:0/20:1(11Z)) + Water => Capric acid + MLCL(0:0/14:1(9Z)/18:0/20:1(11Z))
CL(10:0/14:1(9Z)/18:0/20:1(13Z)) + Water => Capric acid + MLCL(0:0/14:1(9Z)/18:0/20:1(13Z))
CL(10:0/14:1(9Z)/18:0/22:0) + Water => Capric acid + MLCL(0:0/14:1(9Z)/18:0/22:0)
CL(10:0/14:1(9Z)/18:0/22:1(11Z)) + Water => Capric acid + MLCL(0:0/14:1(9Z)/18:0/22:1(11Z))
CL(10:0/14:1(9Z)/18:0/22:1(9Z)) + Water => Capric acid + MLCL(0:0/14:1(9Z)/18:0/22:1(9Z))
CL(10:0/14:1(9Z)/18:0/24:0) + Water => Capric acid + MLCL(0:0/14:1(9Z)/18:0/24:0)
CL(10:0/14:1(9Z)/18:0/24:1(11Z)) + Water => Capric acid + MLCL(0:0/14:1(9Z)/18:0/24:1(11Z))
CL(10:0/14:1(9Z)/18:0/24:1(9Z)) + Water => Capric acid + MLCL(0:0/14:1(9Z)/18:0/24:1(9Z))
CL(10:0/14:1(9Z)/18:0/26:0) + Water => Capric acid + MLCL(0:0/14:1(9Z)/18:0/26:0)
CL(10:0/14:1(9Z)/18:0/26:1(11Z)) + Water => Capric acid + MLCL(0:0/14:1(9Z)/18:0/26:1(11Z))
CL(10:0/14:1(9Z)/18:0/26:1(9Z)) + Water => Capric acid + MLCL(0:0/14:1(9Z)/18:0/26:1(9Z))
CL(10:0/14:1(9Z)/18:0/28:0) + Water => Capric acid + MLCL(0:0/14:1(9Z)/18:0/28:0)
CL(10:0/14:1(9Z)/18:0/28:1(11Z)) + Water => Capric acid + MLCL(0:0/14:1(9Z)/18:0/28:1(11Z))
CL(10:0/14:1(9Z)/18:0/28:1(9Z)) + Water => Capric acid + MLCL(0:0/14:1(9Z)/18:0/28:1(9Z))
CL(10:0/14:1(9Z)/18:0/30:0) + Water => Capric acid + MLCL(0:0/14:1(9Z)/18:0/30:0)
CL(10:0/14:1(9Z)/18:1(11Z)/18:1(11Z)) + Water => Capric acid + MLCL(0:0/14:1(9Z)/18:1(11Z)/18:1(11Z))
CL(10:0/14:1(9Z)/18:1(11Z)/18:1(9Z)) + Water => Capric acid + MLCL(0:0/14:1(9Z)/18:1(11Z)/18:1(9Z))
CL(10:0/14:1(9Z)/18:1(11Z)/20:0) + Water => Capric acid + MLCL(0:0/14:1(9Z)/18:1(11Z)/20:0)
CL(10:0/14:1(9Z)/18:1(11Z)/20:1(11Z)) + Water => Capric acid + MLCL(0:0/14:1(9Z)/18:1(11Z)/20:1(11Z))
CL(10:0/14:1(9Z)/18:1(11Z)/20:1(13Z)) + Water => Capric acid + MLCL(0:0/14:1(9Z)/18:1(11Z)/20:1(13Z))
CL(10:0/14:1(9Z)/18:1(11Z)/22:0) + Water => Capric acid + MLCL(0:0/14:1(9Z)/18:1(11Z)/22:0)
CL(10:0/14:1(9Z)/18:1(11Z)/22:1(11Z)) + Water => Capric acid + MLCL(0:0/14:1(9Z)/18:1(11Z)/22:1(11Z))
CL(10:0/14:1(9Z)/18:1(11Z)/22:1(9Z)) + Water => Capric acid + MLCL(0:0/14:1(9Z)/18:1(11Z)/22:1(9Z))
CL(10:0/14:1(9Z)/18:1(11Z)/24:0) + Water => Capric acid + MLCL(0:0/14:1(9Z)/18:1(11Z)/24:0)
CL(10:0/14:1(9Z)/18:1(11Z)/24:1(11Z)) + Water => Capric acid + MLCL(0:0/14:1(9Z)/18:1(11Z)/24:1(11Z))
CL(10:0/14:1(9Z)/18:1(11Z)/24:1(9Z)) + Water => Capric acid + MLCL(0:0/14:1(9Z)/18:1(11Z)/24:1(9Z))
CL(10:0/14:1(9Z)/18:1(11Z)/26:0) + Water => Capric acid + MLCL(0:0/14:1(9Z)/18:1(11Z)/26:0)
CL(10:0/14:1(9Z)/18:1(11Z)/26:1(11Z)) + Water => Capric acid + MLCL(0:0/14:1(9Z)/18:1(11Z)/26:1(11Z))
CL(10:0/14:1(9Z)/18:1(11Z)/26:1(9Z)) + Water => Capric acid + MLCL(0:0/14:1(9Z)/18:1(11Z)/26:1(9Z))
CL(10:0/14:1(9Z)/18:1(11Z)/28:0) + Water => Capric acid + MLCL(0:0/14:1(9Z)/18:1(11Z)/28:0)
CL(10:0/14:1(9Z)/18:1(11Z)/28:1(11Z)) + Water => Capric acid + MLCL(0:0/14:1(9Z)/18:1(11Z)/28:1(11Z))
CL(10:0/14:1(9Z)/18:1(11Z)/28:1(9Z)) + Water => Capric acid + MLCL(0:0/14:1(9Z)/18:1(11Z)/28:1(9Z))
CL(10:0/14:1(9Z)/18:1(11Z)/30:0) + Water => Capric acid + MLCL(0:0/14:1(9Z)/18:1(11Z)/30:0)
CL(10:0/14:1(9Z)/18:1(9Z)/18:1(11Z)) + Water => Capric acid + MLCL(0:0/14:1(9Z)/18:1(9Z)/18:1(11Z))
CL(10:0/14:1(9Z)/18:1(9Z)/18:1(9Z)) + Water => Capric acid + MLCL(0:0/14:1(9Z)/18:1(9Z)/18:1(9Z))
CL(10:0/14:1(9Z)/18:1(9Z)/20:0) + Water => Capric acid + MLCL(0:0/14:1(9Z)/18:1(9Z)/20:0)
CL(10:0/14:1(9Z)/18:1(9Z)/20:1(11Z)) + Water => Capric acid + MLCL(0:0/14:1(9Z)/18:1(9Z)/20:1(11Z))
CL(10:0/14:1(9Z)/18:1(9Z)/20:1(13Z)) + Water => Capric acid + MLCL(0:0/14:1(9Z)/18:1(9Z)/20:1(13Z))
CL(10:0/14:1(9Z)/18:1(9Z)/22:0) + Water => Capric acid + MLCL(0:0/14:1(9Z)/18:1(9Z)/22:0)
CL(10:0/14:1(9Z)/18:1(9Z)/22:1(11Z)) + Water => Capric acid + MLCL(0:0/14:1(9Z)/18:1(9Z)/22:1(11Z))
CL(10:0/14:1(9Z)/18:1(9Z)/22:1(9Z)) + Water => Capric acid + MLCL(0:0/14:1(9Z)/18:1(9Z)/22:1(9Z))
CL(10:0/14:1(9Z)/18:1(9Z)/24:0) + Water => Capric acid + MLCL(0:0/14:1(9Z)/18:1(9Z)/24:0)
CL(10:0/14:1(9Z)/18:1(9Z)/24:1(11Z)) + Water => Capric acid + MLCL(0:0/14:1(9Z)/18:1(9Z)/24:1(11Z))
CL(10:0/14:1(9Z)/18:1(9Z)/24:1(9Z)) + Water => Capric acid + MLCL(0:0/14:1(9Z)/18:1(9Z)/24:1(9Z))
CL(10:0/14:1(9Z)/18:1(9Z)/26:0) + Water => Capric acid + MLCL(0:0/14:1(9Z)/18:1(9Z)/26:0)
CL(10:0/14:1(9Z)/18:1(9Z)/26:1(11Z)) + Water => Capric acid + MLCL(0:0/14:1(9Z)/18:1(9Z)/26:1(11Z))
CL(10:0/14:1(9Z)/18:1(9Z)/26:1(9Z)) + Water => Capric acid + MLCL(0:0/14:1(9Z)/18:1(9Z)/26:1(9Z))
CL(10:0/14:1(9Z)/18:1(9Z)/28:0) + Water => Capric acid + MLCL(0:0/14:1(9Z)/18:1(9Z)/28:0)
CL(10:0/14:1(9Z)/18:1(9Z)/28:1(11Z)) + Water => Capric acid + MLCL(0:0/14:1(9Z)/18:1(9Z)/28:1(11Z))
CL(10:0/14:1(9Z)/18:1(9Z)/28:1(9Z)) + Water => Capric acid + MLCL(0:0/14:1(9Z)/18:1(9Z)/28:1(9Z))
CL(10:0/14:1(9Z)/18:1(9Z)/30:0) + Water => Capric acid + MLCL(0:0/14:1(9Z)/18:1(9Z)/30:0)
CL(10:0/14:1(9Z)/20:0/20:0) + Water => Capric acid + MLCL(0:0/14:1(9Z)/20:0/20:0)
CL(10:0/14:1(9Z)/20:0/20:1(11Z)) + Water => Capric acid + MLCL(0:0/14:1(9Z)/20:0/20:1(11Z))
CL(10:0/14:1(9Z)/20:0/20:1(13Z)) + Water => Capric acid + MLCL(0:0/14:1(9Z)/20:0/20:1(13Z))
CL(10:0/14:1(9Z)/20:0/22:0) + Water => Capric acid + MLCL(0:0/14:1(9Z)/20:0/22:0)
CL(10:0/14:1(9Z)/20:0/22:1(11Z)) + Water => Capric acid + MLCL(0:0/14:1(9Z)/20:0/22:1(11Z))
CL(10:0/14:1(9Z)/20:0/22:1(9Z)) + Water => Capric acid + MLCL(0:0/14:1(9Z)/20:0/22:1(9Z))
CL(10:0/14:1(9Z)/20:0/24:0) + Water => Capric acid + MLCL(0:0/14:1(9Z)/20:0/24:0)
CL(10:0/14:1(9Z)/20:0/24:1(11Z)) + Water => Capric acid + MLCL(0:0/14:1(9Z)/20:0/24:1(11Z))
CL(10:0/14:1(9Z)/20:0/24:1(9Z)) + Water => Capric acid + MLCL(0:0/14:1(9Z)/20:0/24:1(9Z))
CL(10:0/14:1(9Z)/20:0/26:0) + Water => Capric acid + MLCL(0:0/14:1(9Z)/20:0/26:0)
CL(10:0/14:1(9Z)/20:0/26:1(11Z)) + Water => Capric acid + MLCL(0:0/14:1(9Z)/20:0/26:1(11Z))
CL(10:0/14:1(9Z)/20:0/26:1(9Z)) + Water => Capric acid + MLCL(0:0/14:1(9Z)/20:0/26:1(9Z))
CL(10:0/14:1(9Z)/20:0/28:0) + Water => Capric acid + MLCL(0:0/14:1(9Z)/20:0/28:0)
CL(10:0/14:1(9Z)/20:0/28:1(11Z)) + Water => Capric acid + MLCL(0:0/14:1(9Z)/20:0/28:1(11Z))
CL(10:0/14:1(9Z)/20:0/28:1(9Z)) + Water => Capric acid + MLCL(0:0/14:1(9Z)/20:0/28:1(9Z))
CL(10:0/14:1(9Z)/20:1(11Z)/20:1(11Z)) + Water => Capric acid + MLCL(0:0/14:1(9Z)/20:1(11Z)/20:1(11Z))
CL(10:0/14:1(9Z)/20:1(11Z)/20:1(13Z)) + Water => Capric acid + MLCL(0:0/14:1(9Z)/20:1(11Z)/20:1(13Z))
CL(10:0/14:1(9Z)/20:1(11Z)/22:0) + Water => Capric acid + MLCL(0:0/14:1(9Z)/20:1(11Z)/22:0)
CL(10:0/14:1(9Z)/20:1(11Z)/22:1(11Z)) + Water => Capric acid + MLCL(0:0/14:1(9Z)/20:1(11Z)/22:1(11Z))
CL(10:0/14:1(9Z)/20:1(11Z)/22:1(9Z)) + Water => Capric acid + MLCL(0:0/14:1(9Z)/20:1(11Z)/22:1(9Z))
CL(10:0/14:1(9Z)/20:1(11Z)/24:0) + Water => Capric acid + MLCL(0:0/14:1(9Z)/20:1(11Z)/24:0)
CL(10:0/14:1(9Z)/20:1(11Z)/24:1(11Z)) + Water => Capric acid + MLCL(0:0/14:1(9Z)/20:1(11Z)/24:1(11Z))
CL(10:0/14:1(9Z)/20:1(11Z)/24:1(9Z)) + Water => Capric acid + MLCL(0:0/14:1(9Z)/20:1(11Z)/24:1(9Z))
CL(10:0/14:1(9Z)/20:1(11Z)/26:0) + Water => Capric acid + MLCL(0:0/14:1(9Z)/20:1(11Z)/26:0)
CL(10:0/14:1(9Z)/20:1(11Z)/26:1(11Z)) + Water => Capric acid + MLCL(0:0/14:1(9Z)/20:1(11Z)/26:1(11Z))
CL(10:0/14:1(9Z)/20:1(11Z)/26:1(9Z)) + Water => Capric acid + MLCL(0:0/14:1(9Z)/20:1(11Z)/26:1(9Z))
CL(10:0/14:1(9Z)/20:1(11Z)/28:0) + Water => Capric acid + MLCL(0:0/14:1(9Z)/20:1(11Z)/28:0)
CL(10:0/14:1(9Z)/20:1(11Z)/28:1(11Z)) + Water => Capric acid + MLCL(0:0/14:1(9Z)/20:1(11Z)/28:1(11Z))
CL(10:0/14:1(9Z)/20:1(11Z)/28:1(9Z)) + Water => Capric acid + MLCL(0:0/14:1(9Z)/20:1(11Z)/28:1(9Z))
CL(10:0/14:1(9Z)/20:1(13Z)/20:1(11Z)) + Water => Capric acid + MLCL(0:0/14:1(9Z)/20:1(13Z)/20:1(11Z))
CL(10:0/14:1(9Z)/20:1(13Z)/20:1(13Z)) + Water => Capric acid + MLCL(0:0/14:1(9Z)/20:1(13Z)/20:1(13Z))
CL(10:0/14:1(9Z)/20:1(13Z)/22:0) + Water => Capric acid + MLCL(0:0/14:1(9Z)/20:1(13Z)/22:0)
CL(10:0/14:1(9Z)/20:1(13Z)/22:1(11Z)) + Water => Capric acid + MLCL(0:0/14:1(9Z)/20:1(13Z)/22:1(11Z))
CL(10:0/14:1(9Z)/20:1(13Z)/22:1(9Z)) + Water => Capric acid + MLCL(0:0/14:1(9Z)/20:1(13Z)/22:1(9Z))
CL(10:0/14:1(9Z)/20:1(13Z)/24:0) + Water => Capric acid + MLCL(0:0/14:1(9Z)/20:1(13Z)/24:0)
CL(10:0/14:1(9Z)/20:1(13Z)/24:1(11Z)) + Water => Capric acid + MLCL(0:0/14:1(9Z)/20:1(13Z)/24:1(11Z))
CL(10:0/14:1(9Z)/20:1(13Z)/24:1(9Z)) + Water => Capric acid + MLCL(0:0/14:1(9Z)/20:1(13Z)/24:1(9Z))
CL(10:0/14:1(9Z)/20:1(13Z)/26:0) + Water => Capric acid + MLCL(0:0/14:1(9Z)/20:1(13Z)/26:0)
CL(10:0/14:1(9Z)/20:1(13Z)/26:1(11Z)) + Water => Capric acid + MLCL(0:0/14:1(9Z)/20:1(13Z)/26:1(11Z))
CL(10:0/14:1(9Z)/20:1(13Z)/26:1(9Z)) + Water => Capric acid + MLCL(0:0/14:1(9Z)/20:1(13Z)/26:1(9Z))
CL(10:0/14:1(9Z)/20:1(13Z)/28:0) + Water => Capric acid + MLCL(0:0/14:1(9Z)/20:1(13Z)/28:0)
CL(10:0/14:1(9Z)/20:1(13Z)/28:1(11Z)) + Water => Capric acid + MLCL(0:0/14:1(9Z)/20:1(13Z)/28:1(11Z))
CL(10:0/14:1(9Z)/20:1(13Z)/28:1(9Z)) + Water => Capric acid + MLCL(0:0/14:1(9Z)/20:1(13Z)/28:1(9Z))
CL(10:0/14:1(9Z)/22:0/22:0) + Water => Capric acid + MLCL(0:0/14:1(9Z)/22:0/22:0)
CL(10:0/14:1(9Z)/22:0/22:1(11Z)) + Water => Capric acid + MLCL(0:0/14:1(9Z)/22:0/22:1(11Z))
CL(10:0/14:1(9Z)/22:0/22:1(9Z)) + Water => Capric acid + MLCL(0:0/14:1(9Z)/22:0/22:1(9Z))
CL(10:0/14:1(9Z)/22:0/24:0) + Water => Capric acid + MLCL(0:0/14:1(9Z)/22:0/24:0)
CL(10:0/14:1(9Z)/22:0/24:1(11Z)) + Water => Capric acid + MLCL(0:0/14:1(9Z)/22:0/24:1(11Z))
CL(10:0/14:1(9Z)/22:0/24:1(9Z)) + Water => Capric acid + MLCL(0:0/14:1(9Z)/22:0/24:1(9Z))
CL(10:0/14:1(9Z)/22:0/26:0) + Water => Capric acid + MLCL(0:0/14:1(9Z)/22:0/26:0)
CL(10:0/14:1(9Z)/22:0/26:1(11Z)) + Water => Capric acid + MLCL(0:0/14:1(9Z)/22:0/26:1(11Z))
CL(10:0/14:1(9Z)/22:0/26:1(9Z)) + Water => Capric acid + MLCL(0:0/14:1(9Z)/22:0/26:1(9Z))
CL(10:0/14:1(9Z)/22:1(11Z)/22:1(11Z)) + Water => Capric acid + MLCL(0:0/14:1(9Z)/22:1(11Z)/22:1(11Z))
CL(10:0/14:1(9Z)/22:1(11Z)/22:1(9Z)) + Water => Capric acid + MLCL(0:0/14:1(9Z)/22:1(11Z)/22:1(9Z))
CL(10:0/14:1(9Z)/22:1(11Z)/24:0) + Water => Capric acid + MLCL(0:0/14:1(9Z)/22:1(11Z)/24:0)
CL(10:0/14:1(9Z)/22:1(11Z)/24:1(11Z)) + Water => Capric acid + MLCL(0:0/14:1(9Z)/22:1(11Z)/24:1(11Z))
CL(10:0/14:1(9Z)/22:1(11Z)/24:1(9Z)) + Water => Capric acid + MLCL(0:0/14:1(9Z)/22:1(11Z)/24:1(9Z))
CL(10:0/14:1(9Z)/22:1(11Z)/26:0) + Water => Capric acid + MLCL(0:0/14:1(9Z)/22:1(11Z)/26:0)
CL(10:0/14:1(9Z)/22:1(11Z)/26:1(11Z)) + Water => Capric acid + MLCL(0:0/14:1(9Z)/22:1(11Z)/26:1(11Z))
CL(10:0/14:1(9Z)/22:1(11Z)/26:1(9Z)) + Water => Capric acid + MLCL(0:0/14:1(9Z)/22:1(11Z)/26:1(9Z))
CL(10:0/14:1(9Z)/22:1(9Z)/22:1(11Z)) + Water => Capric acid + MLCL(0:0/14:1(9Z)/22:1(9Z)/22:1(11Z))
CL(10:0/14:1(9Z)/22:1(9Z)/22:1(9Z)) + Water => Capric acid + MLCL(0:0/14:1(9Z)/22:1(9Z)/22:1(9Z))
CL(10:0/14:1(9Z)/22:1(9Z)/24:0) + Water => Capric acid + MLCL(0:0/14:1(9Z)/22:1(9Z)/24:0)
CL(10:0/14:1(9Z)/22:1(9Z)/24:1(11Z)) + Water => Capric acid + MLCL(0:0/14:1(9Z)/22:1(9Z)/24:1(11Z))
CL(10:0/14:1(9Z)/22:1(9Z)/24:1(9Z)) + Water => Capric acid + MLCL(0:0/14:1(9Z)/22:1(9Z)/24:1(9Z))
CL(10:0/14:1(9Z)/22:1(9Z)/26:0) + Water => Capric acid + MLCL(0:0/14:1(9Z)/22:1(9Z)/26:0)
CL(10:0/14:1(9Z)/22:1(9Z)/26:1(11Z)) + Water => Capric acid + MLCL(0:0/14:1(9Z)/22:1(9Z)/26:1(11Z))
CL(10:0/14:1(9Z)/22:1(9Z)/26:1(9Z)) + Water => Capric acid + MLCL(0:0/14:1(9Z)/22:1(9Z)/26:1(9Z))
CL(10:0/14:1(9Z)/23:1(11Z)/23:1(11Z)) + Water => Capric acid + MLCL(0:0/14:1(9Z)/23:1(11Z)/23:1(11Z))
CL(10:0/14:1(9Z)/23:1(11Z)/23:1(9Z)) + Water => Capric acid + MLCL(0:0/14:1(9Z)/23:1(11Z)/23:1(9Z))
CL(10:0/14:1(9Z)/23:1(11Z)/25:0) + Water => Capric acid + MLCL(0:0/14:1(9Z)/23:1(11Z)/25:0)
CL(10:0/14:1(9Z)/23:1(11Z)/25:1(11Z)) + Water => Capric acid + MLCL(0:0/14:1(9Z)/23:1(11Z)/25:1(11Z))
CL(10:0/14:1(9Z)/23:1(11Z)/25:1(9Z)) + Water => Capric acid + MLCL(0:0/14:1(9Z)/23:1(11Z)/25:1(9Z))
CL(10:0/14:1(9Z)/23:1(9Z)/23:1(11Z)) + Water => Capric acid + MLCL(0:0/14:1(9Z)/23:1(9Z)/23:1(11Z))
CL(10:0/14:1(9Z)/23:1(9Z)/23:1(9Z)) + Water => Capric acid + MLCL(0:0/14:1(9Z)/23:1(9Z)/23:1(9Z))
CL(10:0/14:1(9Z)/23:1(9Z)/25:0) + Water => Capric acid + MLCL(0:0/14:1(9Z)/23:1(9Z)/25:0)
CL(10:0/14:1(9Z)/23:1(9Z)/25:1(11Z)) + Water => Capric acid + MLCL(0:0/14:1(9Z)/23:1(9Z)/25:1(11Z))
CL(10:0/14:1(9Z)/23:1(9Z)/25:1(9Z)) + Water => Capric acid + MLCL(0:0/14:1(9Z)/23:1(9Z)/25:1(9Z))
CL(10:0/14:1(9Z)/24:0/24:0) + Water => Capric acid + MLCL(0:0/14:1(9Z)/24:0/24:0)
CL(10:0/14:1(9Z)/24:1(11Z)/24:0) + Water => Capric acid + MLCL(0:0/14:1(9Z)/24:1(11Z)/24:0)
CL(10:0/14:1(9Z)/24:1(11Z)/24:1(11Z)) + Water => Capric acid + MLCL(0:0/14:1(9Z)/24:1(11Z)/24:1(11Z))
CL(10:0/14:1(9Z)/24:1(11Z)/24:1(9Z)) + Water => Capric acid + MLCL(0:0/14:1(9Z)/24:1(11Z)/24:1(9Z))
CL(10:0/14:1(9Z)/24:1(9Z)/24:0) + Water => Capric acid + MLCL(0:0/14:1(9Z)/24:1(9Z)/24:0)
CL(10:0/14:1(9Z)/24:1(9Z)/24:1(11Z)) + Water => Capric acid + MLCL(0:0/14:1(9Z)/24:1(9Z)/24:1(11Z))
CL(10:0/14:1(9Z)/24:1(9Z)/24:1(9Z)) + Water => Capric acid + MLCL(0:0/14:1(9Z)/24:1(9Z)/24:1(9Z))
CL(10:0/15:0/15:0/18:0) + Water => Capric acid + MLCL(0:0/15:0/15:0/18:0)
CL(10:0/15:0/15:0/20:0) + Water => Capric acid + MLCL(0:0/15:0/15:0/20:0)
CL(10:0/15:0/15:0/20:1(11Z)) + Water => Capric acid + MLCL(0:0/15:0/15:0/20:1(11Z))
CL(10:0/15:0/15:0/20:1(13Z)) + Water => Capric acid + MLCL(0:0/15:0/15:0/20:1(13Z))
CL(10:0/15:0/15:0/22:0) + Water => Capric acid + MLCL(0:0/15:0/15:0/22:0)
CL(10:0/15:0/15:0/22:1(11Z)) + Water => Capric acid + MLCL(0:0/15:0/15:0/22:1(11Z))
CL(10:0/15:0/15:0/22:1(9Z)) + Water => Capric acid + MLCL(0:0/15:0/15:0/22:1(9Z))
CL(10:0/15:0/15:0/24:0) + Water => Capric acid + MLCL(0:0/15:0/15:0/24:0)
CL(10:0/15:0/15:0/24:1(11Z)) + Water => Capric acid + MLCL(0:0/15:0/15:0/24:1(11Z))
CL(10:0/15:0/15:0/24:1(9Z)) + Water => Capric acid + MLCL(0:0/15:0/15:0/24:1(9Z))
CL(10:0/15:0/15:0/26:0) + Water => Capric acid + MLCL(0:0/15:0/15:0/26:0)
CL(10:0/15:0/15:0/26:1(11Z)) + Water => Capric acid + MLCL(0:0/15:0/15:0/26:1(11Z))
CL(10:0/15:0/15:0/26:1(9Z)) + Water => Capric acid + MLCL(0:0/15:0/15:0/26:1(9Z))
CL(10:0/15:0/15:0/28:0) + Water => Capric acid + MLCL(0:0/15:0/15:0/28:0)
CL(10:0/15:0/15:0/28:1(11Z)) + Water => Capric acid + MLCL(0:0/15:0/15:0/28:1(11Z))
CL(10:0/15:0/15:0/28:1(9Z)) + Water => Capric acid + MLCL(0:0/15:0/15:0/28:1(9Z))
CL(10:0/15:0/15:0/30:0) + Water => Capric acid + MLCL(0:0/15:0/15:0/30:0)
CL(10:0/15:0/15:1(11Z)/20:0) + Water => Capric acid + MLCL(0:0/15:0/15:1(11Z)/20:0)
CL(10:0/15:0/15:1(11Z)/20:1(11Z)) + Water => Capric acid + MLCL(0:0/15:0/15:1(11Z)/20:1(11Z))
CL(10:0/15:0/15:1(11Z)/20:1(13Z)) + Water => Capric acid + MLCL(0:0/15:0/15:1(11Z)/20:1(13Z))
CL(10:0/15:0/15:1(11Z)/22:0) + Water => Capric acid + MLCL(0:0/15:0/15:1(11Z)/22:0)
CL(10:0/15:0/15:1(11Z)/22:1(11Z)) + Water => Capric acid + MLCL(0:0/15:0/15:1(11Z)/22:1(11Z))
CL(10:0/15:0/15:1(11Z)/22:1(9Z)) + Water => Capric acid + MLCL(0:0/15:0/15:1(11Z)/22:1(9Z))
CL(10:0/15:0/15:1(11Z)/24:0) + Water => Capric acid + MLCL(0:0/15:0/15:1(11Z)/24:0)
CL(10:0/15:0/15:1(11Z)/24:1(11Z)) + Water => Capric acid + MLCL(0:0/15:0/15:1(11Z)/24:1(11Z))
CL(10:0/15:0/15:1(11Z)/24:1(9Z)) + Water => Capric acid + MLCL(0:0/15:0/15:1(11Z)/24:1(9Z))
CL(10:0/15:0/15:1(11Z)/26:0) + Water => Capric acid + MLCL(0:0/15:0/15:1(11Z)/26:0)
CL(10:0/15:0/15:1(11Z)/26:1(11Z)) + Water => Capric acid + MLCL(0:0/15:0/15:1(11Z)/26:1(11Z))
CL(10:0/15:0/15:1(11Z)/26:1(9Z)) + Water => Capric acid + MLCL(0:0/15:0/15:1(11Z)/26:1(9Z))
CL(10:0/15:0/15:1(11Z)/28:0) + Water => Capric acid + MLCL(0:0/15:0/15:1(11Z)/28:0)
CL(10:0/15:0/15:1(11Z)/28:1(11Z)) + Water => Capric acid + MLCL(0:0/15:0/15:1(11Z)/28:1(11Z))
CL(10:0/15:0/15:1(11Z)/28:1(9Z)) + Water => Capric acid + MLCL(0:0/15:0/15:1(11Z)/28:1(9Z))
CL(10:0/15:0/15:1(11Z)/30:0) + Water => Capric acid + MLCL(0:0/15:0/15:1(11Z)/30:0)
CL(10:0/15:0/15:1(9Z)/20:0) + Water => Capric acid + MLCL(0:0/15:0/15:1(9Z)/20:0)
CL(10:0/15:0/15:1(9Z)/20:1(11Z)) + Water => Capric acid + MLCL(0:0/15:0/15:1(9Z)/20:1(11Z))
CL(10:0/15:0/15:1(9Z)/20:1(13Z)) + Water => Capric acid + MLCL(0:0/15:0/15:1(9Z)/20:1(13Z))
CL(10:0/15:0/15:1(9Z)/22:0) + Water => Capric acid + MLCL(0:0/15:0/15:1(9Z)/22:0)
CL(10:0/15:0/15:1(9Z)/22:1(11Z)) + Water => Capric acid + MLCL(0:0/15:0/15:1(9Z)/22:1(11Z))
CL(10:0/15:0/15:1(9Z)/22:1(9Z)) + Water => Capric acid + MLCL(0:0/15:0/15:1(9Z)/22:1(9Z))
CL(10:0/15:0/15:1(9Z)/24:0) + Water => Capric acid + MLCL(0:0/15:0/15:1(9Z)/24:0)
CL(10:0/15:0/15:1(9Z)/24:1(11Z)) + Water => Capric acid + MLCL(0:0/15:0/15:1(9Z)/24:1(11Z))
CL(10:0/15:0/15:1(9Z)/24:1(9Z)) + Water => Capric acid + MLCL(0:0/15:0/15:1(9Z)/24:1(9Z))
CL(10:0/15:0/15:1(9Z)/26:0) + Water => Capric acid + MLCL(0:0/15:0/15:1(9Z)/26:0)
CL(10:0/15:0/15:1(9Z)/26:1(11Z)) + Water => Capric acid + MLCL(0:0/15:0/15:1(9Z)/26:1(11Z))
CL(10:0/15:0/15:1(9Z)/26:1(9Z)) + Water => Capric acid + MLCL(0:0/15:0/15:1(9Z)/26:1(9Z))
CL(10:0/15:0/15:1(9Z)/28:0) + Water => Capric acid + MLCL(0:0/15:0/15:1(9Z)/28:0)
CL(10:0/15:0/15:1(9Z)/28:1(11Z)) + Water => Capric acid + MLCL(0:0/15:0/15:1(9Z)/28:1(11Z))
CL(10:0/15:0/15:1(9Z)/28:1(9Z)) + Water => Capric acid + MLCL(0:0/15:0/15:1(9Z)/28:1(9Z))
CL(10:0/15:0/15:1(9Z)/30:0) + Water => Capric acid + MLCL(0:0/15:0/15:1(9Z)/30:0)
CL(10:0/15:0/16:0/23:1(11Z)) + Water => Capric acid + MLCL(0:0/15:0/16:0/23:1(11Z))
CL(10:0/15:0/16:0/23:1(9Z)) + Water => Capric acid + MLCL(0:0/15:0/16:0/23:1(9Z))
CL(10:0/15:0/16:0/25:0) + Water => Capric acid + MLCL(0:0/15:0/16:0/25:0)
CL(10:0/15:0/16:0/25:1(11Z)) + Water => Capric acid + MLCL(0:0/15:0/16:0/25:1(11Z))
CL(10:0/15:0/16:0/25:1(9Z)) + Water => Capric acid + MLCL(0:0/15:0/16:0/25:1(9Z))
CL(10:0/15:0/16:0/27:0) + Water => Capric acid + MLCL(0:0/15:0/16:0/27:0)
CL(10:0/15:0/16:0/27:1(11Z)) + Water => Capric acid + MLCL(0:0/15:0/16:0/27:1(11Z))
CL(10:0/15:0/16:0/27:1(9Z)) + Water => Capric acid + MLCL(0:0/15:0/16:0/27:1(9Z))
CL(10:0/15:0/16:0/29:0) + Water => Capric acid + MLCL(0:0/15:0/16:0/29:0)
CL(10:0/15:0/16:1(11Z)/23:1(11Z)) + Water => Capric acid + MLCL(0:0/15:0/16:1(11Z)/23:1(11Z))
CL(10:0/15:0/16:1(11Z)/23:1(9Z)) + Water => Capric acid + MLCL(0:0/15:0/16:1(11Z)/23:1(9Z))
CL(10:0/15:0/16:1(11Z)/25:0) + Water => Capric acid + MLCL(0:0/15:0/16:1(11Z)/25:0)
CL(10:0/15:0/16:1(11Z)/25:1(11Z)) + Water => Capric acid + MLCL(0:0/15:0/16:1(11Z)/25:1(11Z))
CL(10:0/15:0/16:1(11Z)/25:1(9Z)) + Water => Capric acid + MLCL(0:0/15:0/16:1(11Z)/25:1(9Z))
CL(10:0/15:0/16:1(11Z)/27:0) + Water => Capric acid + MLCL(0:0/15:0/16:1(11Z)/27:0)
CL(10:0/15:0/16:1(11Z)/27:1(11Z)) + Water => Capric acid + MLCL(0:0/15:0/16:1(11Z)/27:1(11Z))
CL(10:0/15:0/16:1(11Z)/27:1(9Z)) + Water => Capric acid + MLCL(0:0/15:0/16:1(11Z)/27:1(9Z))
CL(10:0/15:0/16:1(11Z)/29:0) + Water => Capric acid + MLCL(0:0/15:0/16:1(11Z)/29:0)
CL(10:0/15:0/16:1(9Z)/23:1(11Z)) + Water => Capric acid + MLCL(0:0/15:0/16:1(9Z)/23:1(11Z))
CL(10:0/15:0/16:1(9Z)/23:1(9Z)) + Water => Capric acid + MLCL(0:0/15:0/16:1(9Z)/23:1(9Z))
CL(10:0/15:0/16:1(9Z)/25:0) + Water => Capric acid + MLCL(0:0/15:0/16:1(9Z)/25:0)
CL(10:0/15:0/16:1(9Z)/25:1(11Z)) + Water => Capric acid + MLCL(0:0/15:0/16:1(9Z)/25:1(11Z))
CL(10:0/15:0/16:1(9Z)/25:1(9Z)) + Water => Capric acid + MLCL(0:0/15:0/16:1(9Z)/25:1(9Z))
CL(10:0/15:0/16:1(9Z)/27:0) + Water => Capric acid + MLCL(0:0/15:0/16:1(9Z)/27:0)
CL(10:0/15:0/16:1(9Z)/27:1(11Z)) + Water => Capric acid + MLCL(0:0/15:0/16:1(9Z)/27:1(11Z))
CL(10:0/15:0/16:1(9Z)/27:1(9Z)) + Water => Capric acid + MLCL(0:0/15:0/16:1(9Z)/27:1(9Z))
CL(10:0/15:0/16:1(9Z)/29:0) + Water => Capric acid + MLCL(0:0/15:0/16:1(9Z)/29:0)
CL(10:0/15:0/18:0/23:1(11Z)) + Water => Capric acid + MLCL(0:0/15:0/18:0/23:1(11Z))
CL(10:0/15:0/18:0/23:1(9Z)) + Water => Capric acid + MLCL(0:0/15:0/18:0/23:1(9Z))

Enzyme or complex: Cardiolipin-specific phospholipase (Cardiolipin-specific deacylase 1, mitochondrial, CLD1, UniProt P53264) (part 5 of 37)